# Pyruvate metabolism - Lactococcus lactis AI06
KEGG pathway llj00620
Organism: Lactococcus lactis AI06 (Prokaryotes > Bacteria > Bacilli > Lactococcus)
The steps and any description are KEGG's general ones. This genome's genes are matched to them by orthology.
Class: Metabolism > Carbohydrate metabolism

Pyruvate oxidation, pyruvate => acetyl-CoA (module M00307, complete in this genome):
1. Pyruvate + Thiamin diphosphate => 2-(alpha-Hydroxyethyl)thiamine diphosphate. Pyruvate + Thiamin diphosphate <=> 2-(alpha-Hydroxyethyl)thiamine diphosphate + CO2 (R00014, EC 1.2.4.1). Catalysed by pyruvate dehydrogenase E1 component subunit alpha: pdhA (LG36_0039); pyruvate dehydrogenase E1 component subunit beta: pdhB (LG36_0038).
2. 2-(alpha-Hydroxyethyl)thiamine diphosphate + Enzyme N6-(lipoyl)lysine <=> [Dihydrolipoyllysine-residue acetyltransferase] S-acetyldihydrolipoyllysine + Thiamin diphosphate (R03270, EC 1.2.4.1). Catalysed by pyruvate dehydrogenase E1 component subunit alpha: pdhA; pyruvate dehydrogenase E1 component subunit beta: pdhB.
3. [Dihydrolipoyllysine-residue acetyltransferase] S-acetyldihydrolipoyllysine <=> Acetyl-CoA + Enzyme N6-(dihydrolipoyl)lysine. Acetyl-CoA + Enzyme N6-(dihydrolipoyl)lysine <=> CoA + [Dihydrolipoyllysine-residue acetyltransferase] S-acetyldihydrolipoyllysine (R02569, EC 2.3.1.12). Catalysed by pyruvate dehydrogenase E2 component (dihydrolipoyllysine-residue acetyltransferase): pdhC (LG36_0037).
* Alternative to steps 1-3: Pyruvate => Acetyl-CoA. Pyruvate + CoA + NAD+ <=> Acetyl-CoA + CO2 + NADH + H+ (R00209, EC 1.2.1.104). Catalysed by pyruvate dehydrogenase E1 component subunit alpha: pdhA; pyruvate dehydrogenase E1 component subunit beta: pdhB; dihydrolipoyl dehydrogenase: pdhD (LG36_0036); pyruvate dehydrogenase E2 component (dihydrolipoyllysine-residue acetyltransferase): pdhC. Alternatively: 2 Reduced ferredoxin + Acetyl-CoA + CO2 + 2 H+ <=> 2 Oxidized ferredoxin + Pyruvate + CoA (R01196, EC 1.2.7.1). Catalysed by pyruvate-ferredoxin/flavodoxin oxidoreductase: nifJ (LG36_0421). Alternatively: Pyruvate + CoA + Oxidized flavodoxin <=> Acetyl-CoA + CO2 + Reduced flavodoxin (R10866, EC 1.2.8.1). Catalysed by pyruvate-ferredoxin/flavodoxin oxidoreductase: nifJ.
4. Enzyme N6-(dihydrolipoyl)lysine <=> Enzyme N6-(lipoyl)lysine. Enzyme N6-(dihydrolipoyl)lysine + NAD+ <=> Enzyme N6-(lipoyl)lysine + NADH + H+ (R07618, EC 1.8.1.4). Catalysed by dihydrolipoyl dehydrogenase: pdhD.

Phosphate acetyltransferase-acetate kinase pathway, acetyl-CoA => acetate (module M00579, complete in this genome):
1. Acetyl-CoA <=> Acetyl phosphate. Acetyl-CoA + Orthophosphate <=> CoA + Acetyl phosphate (R00230, EC 2.3.1.8). Catalysed by phosphate acetyltransferase: eutD (LG36_1611).
2. Acetyl phosphate <=> Acetate. ATP + Acetate <=> ADP + Acetyl phosphate (R00315, EC 2.7.2.1). Catalysed by acetate kinase: ackA1 (LG36_1965), ackA2 (LG36_1966).

Further reactions:
* Phosphoenolpyruvate => Pyruvate. ATP + Pyruvate <=> ADP + Phosphoenolpyruvate (R00200, EC 2.7.1.40). Catalysed by pyruvate kinase: pyk (LG36_1052).
* Pyruvate => Acetyl phosphate. Pyruvate + Orthophosphate + Oxygen <=> Acetyl phosphate + Hydrogen peroxide + CO2 (R00207, EC 1.2.3.3). Catalysed by pyruvate oxidase: poxL (LG36_1995).
* Acetyl phosphate => Acetate. Acetyl phosphate + H2O <=> Acetate + Orthophosphate (R00317, EC 3.6.1.7). Catalysed by acylphosphatase: yfjC (LG36_0570).
* Acetyl-CoA + Formate <=> Pyruvate. Acetyl-CoA + Formate <=> CoA + Pyruvate (R00212, EC 2.3.1.54). Catalysed by formate C-acetyltransferase: pfl (LG36_0610).
* Acetyl-CoA => Acetoacetyl-CoA. 2 Acetyl-CoA <=> CoA + Acetoacetyl-CoA (R00238, EC 2.3.1.9). Catalysed by acetyl-CoA C-acetyltransferase: thiL (LG36_1521), fadA (LG36_1738).
* Pyruvate => Oxaloacetate. ATP + Pyruvate + HCO3- <=> ADP + Orthophosphate + Oxaloacetate (R00344, EC 6.4.1.1). Catalysed by pyruvate carboxylase: pycA (LG36_0614).
* Acetyl-CoA => Malonyl-CoA. ATP + Acetyl-CoA + HCO3- <=> ADP + Orthophosphate + Malonyl-CoA (R00742, EC 6.4.1.2). Catalysed by acetyl-CoA carboxylase, biotin carboxylase subunit: accC (LG36_0764); acetyl-CoA carboxylase carboxyl transferase subunit alpha: accA (LG36_0766); acetyl-CoA carboxylase carboxyl transferase subunit beta: accD (LG36_0765); acetyl-CoA carboxylase biotin carboxyl carrier protein: LG36_0761.
* Acetyl-CoA => alpha-Isopropylmalate. alpha-Isopropylmalate + CoA <=> Acetyl-CoA + 3-Methyl-2-oxobutanoic acid + H2O (R01213, EC 2.3.3.13). Catalysed by 2-isopropylmalate synthase: leuA (LG36_1182).
* Phosphoenolpyruvate => Pyruvate. Nucleoside triphosphate + Pyruvate <=> NDP + Phosphoenolpyruvate (R02320, EC 2.7.1.40). Catalysed by pyruvate kinase: pyk.
* (S)-Malate => (S)-Lactate. (S)-Malate <=> (S)-Lactate + CO2 (R11074, EC 4.1.1.101). Catalysed by malolactic enzyme: mleS (LG36_1425).
* (S)-Lactate <=> Pyruvate. (S)-Lactate + NAD+ <=> Pyruvate + NADH + H+ (R00703, EC 1.1.1.27). Catalysed by L-lactate dehydrogenase: ldhB (LG36_0375), ldhL (LG36_1053), LG36_0442, ldhX (LG36_1253).
* Acetaldehyde <=> Acetyl-CoA. Acetaldehyde + CoA + NAD+ <=> Acetyl-CoA + NADH + H+ (R00228, EC 1.2.1.10). Catalysed by acetaldehyde dehydrogenase / alcohol dehydrogenase: adhE (LG36_2089).
* Ethanol <=> Acetaldehyde. Ethanol + NAD+ <=> Acetaldehyde + NADH + H+ (R00754, EC 1.1.1.1). Catalysed by acetaldehyde dehydrogenase / alcohol dehydrogenase: adhE; alcohol dehydrogenase, propanol-preferring: adhA (LG36_1764).
* (R)-S-Lactoylglutathione => (R)-Lactate. (R)-S-Lactoylglutathione + H2O <=> Glutathione + (R)-Lactate (R01736, EC 3.1.2.6). Catalysed by hydroxyacylglutathione hydrolase: yfcI (LG36_0467).
* Methylglyoxal <=> (S)-Lactaldehyde. (S)-Lactaldehyde + NADP+ <=> Methylglyoxal + NADPH + H+ (R02260, EC 1.1.1.283). Catalysed by methylglyoxal/glyoxal reductase: yddB (LG36_0336).
* (R)-S-Lactoylglutathione <=> Methylglyoxal. (R)-S-Lactoylglutathione <=> Glutathione + Methylglyoxal (R02530, EC 4.4.1.5). Catalysed by lactoylglutathione lyase: gloA4 (LG36_1082), yfhJ (LG36_0510).

Modules complete in this genome:
* Phosphate acetyltransferase-acetate kinase pathway, acetyl-CoA => acetate (M00579)
* Pyruvate oxidation, pyruvate => acetyl-CoA (M00307)
